cleanWorkspace (franciscozorrilla/Chalmers-iGEM2018): O-glycan metabolism
Organism: an organism or community that the file does not name
11 reactions.

reaction | equation | compartment | EC | gene rule | PMID
HMR_7436 | [protein]-L-serine + UDP-N-acetyl-D-galactosamine → Tn-antigen + UDP | system | 2.4.1.41 | - | -
HMR_7174 | Tn-antigen + UDP-N-acetylglucosamine → core 3 + UDP | system | 2.4.1.147 | - | -
HMR_7175 | core 3 + UDP-N-acetylglucosamine → core 4 + UDP | system | 2.4.1.148 | - | -
Beta-1, 3-Galactosyl-O-Glycosyl-Glycoprotein Beta-1, 6-N-Acetylglucosaminyltransferase | Tn-antigen + UDP-N-acetylglucosamine → G00031 + UDP | system | 2.4.1.102 | - | -
HMR 7181 | G00031 + UDP-galactose → G00032 + UDP | system | 2.4.1.- | - | -
HMR_7183 | CMP-N-acetylneuraminate + Tn-antigen → CMP + sialyl-Tn antigen | system | 2.4.99.3 | - | -
HMR_7438 | Tn-antigen + UDP-galactose → T-antigen + UDP | system | 2.4.1.122 | - | -
HMR_7171 | CMP-N-acetylneuraminate + T-antigen → CMP + sialyl-T antigen | system | 2.4.99.4 | - | -
HMR_7172 | CMP-N-acetylneuraminate + sialyl-T antigen → CMP + disialyl-T antigen | system | 2.4.99.3 | - | -
HMR_7440 | T-antigen + UDP-N-acetylglucosamine → core 2 + UDP | system | 2.4.1.102 | - | -
HMR_8257 | Tn-antigen + UDP-N-acetylglucosamine → core 6 + UDP | system | - | - | -